Pathway: Metabolic pathways - Gimibacter soli (part 5 of 8)
KEGG pathway gso01100
Organism: Gimibacter soli (Prokaryotes > Bacteria > Alphaproteobacteria > Gimibacter)
Genes are placed on KEGG's reference pathway by orthology. The organism may not use every step.

Assimilatory sulfate reduction, sulfate => H2S (module M00176, partly present)
Step 1: Sulfate <=> Adenylyl sulfate. ATP + Sulfate <=> Diphosphate + Adenylyl sulfate (R00529, EC 2.7.7.4). Catalysed by bifunctional enzyme CysN/CysC: cysN (PH603_04960); sulfate adenylyltransferase subunit 2: cysD (PH603_04955).
Step 2: Adenylyl sulfate <=> 3'-Phosphoadenylyl sulfate. ATP + Adenylyl sulfate <=> ADP + 3'-Phosphoadenylyl sulfate (R00509, EC 2.7.1.25). Catalysed by bifunctional enzyme CysN/CysC: cysN.
Step 3: 3'-Phosphoadenylyl sulfate <=> Sulfite. Thioredoxin + 3'-Phosphoadenylyl sulfate <=> Thioredoxin disulfide + Sulfite + Adenosine 3',5'-bisphosphate (R02021, EC 1.8.4.8). Catalysed by phosphoadenosine phosphosulfate reductase: PH603_04510.
Step 4: Sulfite <=> Hydrogen sulfide. Hydrogen sulfide + 3 NADP+ + 3 H2O <=> Sulfite + 3 NADPH + 3 H+ (R00858, EC 1.8.1.2). Catalysed by sulfite reductase (NADPH) hemoprotein beta-component: PH603_04520.

Adenine ribonucleotide degradation, AMP => Urate (module M00958, partly present)
Step 1: AMP <=> IMP. Reaction R00181. No gene is listed for this step.
Step 2: IMP <=> Inosine. IMP + H2O <=> Inosine + Orthophosphate (R01126, EC 3.1.3.5). Catalysed by 5'/3'-nucleotidase: surE (PH603_11290).
Step 3: From the substrate of step 1: AMP <=> Adenosine. AMP + H2O <=> Adenosine + Orthophosphate (R00183, EC 3.1.3.5). Catalysed by 5'/3'-nucleotidase: surE.
Step 4: Adenosine <=> Inosine. Adenosine + H2O <=> Inosine + Ammonia (R01560, EC 3.5.4.4). Catalysed by purine-nucleoside/S-methyl-5'-thioadenosine phosphorylase / adenosine deaminase: PH603_05310.
Step 5: Inosine <=> Hypoxanthine. Inosine + Orthophosphate <=> Hypoxanthine + alpha-D-Ribose 1-phosphate (R01863, EC 2.4.2.1). Catalysed by purine-nucleoside phosphorylase: PH603_14340; purine-nucleoside/S-methyl-5'-thioadenosine phosphorylase / adenosine deaminase: PH603_05310.
Step 6: Hypoxanthine <=> Xanthine. Reaction R01768 or R01769. No gene is listed for this step.
Step 7: Xanthine <=> Urate. Reaction R02103 or R02107. No gene is listed for this step.

Phenylalanine biosynthesis, chorismate => phenylpyruvate => phenylalanine (module M00024, partly present)
Step 1: Chorismate <=> Prephenate (R01715, EC 5.4.99.5). Catalysed by chorismate mutase: PH603_14755.
Step 2: Prephenate <=> Phenylpyruvate. Prephenate <=> Phenylpyruvate + H2O + CO2 (R01373, EC 4.2.1.51). Catalysed by prephenate dehydratase: PH603_01205.
Step 3: Phenylpyruvate <=> L-Phenylalanine. L-Phenylalanine + 2-Oxoglutarate <=> Phenylpyruvate + L-Glutamate (R00694, EC 2.6.1.1, 2.6.1.9). Catalysed by aspartate aminotransferase: PH603_11705; histidinol-phosphate aminotransferase: hisC.

GABA (gamma-Aminobutyrate) shunt (module M00027, partly present)
Step 1: L-Glutamate <=> 4-Aminobutanoate. Reaction R00261. No gene is listed for this step.
Step 2: 4-Aminobutanoate <=> Succinate semialdehyde. 4-Aminobutanoate + 2-Oxoglutarate <=> Succinate semialdehyde + L-Glutamate (R01648, EC 2.6.1.19). Catalysed by 4-aminobutyrate aminotransferase: PH603_02750, gabT (PH603_16330).
Step 3: Succinate semialdehyde <=> Succinate. Succinate semialdehyde + NAD+ + H2O <=> Succinate + NADH + H+ (R00713, EC 1.2.1.16). Catalysed by succinate-semialdehyde dehydrogenase / glutarate-semialdehyde dehydrogenase: PH603_12700, PH603_16260. Alternatively: Succinate semialdehyde + NADP+ + H2O <=> Succinate + NADPH + H+ (R00714, EC 1.2.1.16, 1.2.1.79). Catalysed by succinate-semialdehyde dehydrogenase / glutarate-semialdehyde dehydrogenase: PH603_12700, PH603_16260.

Methionine degradation (module M00035, partly present)
Step 1: L-Methionine <=> S-Adenosyl-L-methionine. Orthophosphate + Diphosphate + S-Adenosyl-L-methionine <=> ATP + L-Methionine + H2O (R00177, EC 2.5.1.6). Catalysed by S-adenosylmethionine synthetase: metK (PH603_00255).
Step 2: S-Adenosyl-L-methionine <=> S-Adenosyl-L-homocysteine. S-Adenosyl-L-methionine + DNA cytosine <=> S-Adenosyl-L-homocysteine + 5-Methylcytosine in DNA (R04858, EC 2.1.1.37). Catalysed by DNA (cytosine-5)-methyltransferase 1: PH603_03645.
Step 3: S-Adenosyl-L-homocysteine <=> L-Homocysteine. S-Adenosyl-L-homocysteine + H2O <=> Adenosine + L-Homocysteine (R00192, EC 3.13.2.1). Catalysed by adenosylhomocysteinase: ahcY (PH603_00260).
Step 4: L-Serine + L-Homocysteine <=> L-Cystathionine. Reaction R01290. No gene is listed for this step.

C1-unit interconversion, prokaryotes (module M00140, partly present)
Step 1: Tetrahydrofolate <=> 5,10-Methylenetetrahydrofolate. 5,10-Methylenetetrahydrofolate + Glycine + H2O <=> Tetrahydrofolate + L-Serine (R00945, EC 2.1.2.1). Catalysed by glycine hydroxymethyltransferase: PH603_10650.
Step 2: 5,10-Methylenetetrahydrofolate <=> 5,10-Methenyltetrahydrofolate. 5,10-Methylenetetrahydrofolate + NADP+ <=> 5,10-Methenyltetrahydrofolate + NADPH (R01220, EC 1.5.1.5). Catalysed by methylenetetrahydrofolate dehydrogenase (NADP+) / methenyltetrahydrofolate cyclohydrolase: folD (PH603_01535).
Step 3: 5,10-Methenyltetrahydrofolate <=> 10-Formyltetrahydrofolate. 5,10-Methenyltetrahydrofolate + H2O <=> 10-Formyltetrahydrofolate + H+ (R01655, EC 3.5.4.9). Catalysed by methylenetetrahydrofolate dehydrogenase (NADP+) / methenyltetrahydrofolate cyclohydrolase: folD.
Step 4: 10-Formyltetrahydrofolate <=> Tetrahydrofolate. Reaction R00943. No gene is listed for this step.

Isoleucine biosynthesis, pyruvate => 2-oxobutanoate (module M00535, partly present)
Step 1: Pyruvate <=> (R)-2-Methylmalate. Reaction R07399. No gene is listed for this step.
Step 2: (R)-2-Methylmalate <=> 2-Methylmaleate. (R)-2-Methylmalate <=> 2-Methylmaleate + H2O (R03896, EC 4.2.1.35). Catalysed by 3-isopropylmalate/(R)-2-methylmalate dehydratase large subunit: leuC; 3-isopropylmalate/(R)-2-methylmalate dehydratase small subunit: leuD.
Step 3: 2-Methylmaleate <=> D-erythro-3-Methylmalate. 2-Methylmaleate + H2O <=> D-erythro-3-Methylmalate (R03898, EC 4.2.1.35). Catalysed by 3-isopropylmalate/(R)-2-methylmalate dehydratase large subunit: leuC; 3-isopropylmalate/(R)-2-methylmalate dehydratase small subunit: leuD.
Step 4: D-erythro-3-Methylmalate <=> 2-Oxobutanoate. 2-Oxobutanoate + CO2 + NADH + H+ <=> D-erythro-3-Methylmalate + NAD+ (R00994, EC 1.1.1.85). Catalysed by 3-isopropylmalate dehydrogenase: leuB.

Fatty acid biosynthesis, initiation (module M00082, partly present)
Step 1: Acetyl-CoA <=> Malonyl-CoA. ATP + Acetyl-CoA + HCO3- <=> ADP + Orthophosphate + Malonyl-CoA (R00742, EC 6.4.1.2). Catalysed by acetyl-CoA carboxylase, biotin carboxylase subunit: accC (PH603_09450); acetyl-CoA carboxylase carboxyl transferase subunit alpha: PH603_00170; acetyl-CoA carboxylase carboxyl transferase subunit beta: accD (PH603_03795); acetyl-CoA carboxylase biotin carboxyl carrier protein: accB (PH603_09455).
Step 2: Malonyl-CoA <=> Malonyl-[acyl-carrier protein]. Malonyl-CoA + Acyl-carrier protein <=> CoA + Malonyl-[acyl-carrier protein] (R01626, EC 2.3.1.39). Catalysed by [acyl-carrier-protein] S-malonyltransferase: fabD (PH603_09580).
Step 3: From the substrate of step 1: Acetyl-CoA <=> Acetyl-[acyl-carrier protein]. Reaction R01624. No gene is listed for this step.
Step 4: Acetyl-[acyl-carrier protein] + Malonyl-[acyl-carrier protein] <=> Acetoacetyl-[acp]. Reaction R04355 (fabF), as in step 1 of module M00083.

Arginine succinyltransferase pathway, arginine => glutamate (module M00879, partly present)
Step 1: L-Arginine <=> N2-Succinyl-L-arginine. Succinyl-CoA + L-Arginine <=> CoA + N2-Succinyl-L-arginine (R00832, EC 2.3.1.109). Catalysed by arginine N-succinyltransferase: PH603_05210.
Step 2: N2-Succinyl-L-arginine <=> N2-Succinyl-L-ornithine. N2-Succinyl-L-arginine + 2 H2O <=> N2-Succinyl-L-ornithine + CO2 + 2 Ammonia (R04189, EC 3.5.3.23). Catalysed by succinylarginine dihydrolase: astB (PH603_05220).
Step 3: N2-Succinyl-L-ornithine <=> N-Succinyl-L-glutamate 5-semialdehyde. Reaction R04217. No gene is listed for this step.
Step 4: N-Succinyl-L-glutamate 5-semialdehyde <=> N-Succinyl-L-glutamate. N-Succinyl-L-glutamate 5-semialdehyde + NAD+ + H2O <=> N-Succinyl-L-glutamate + NADH + H+ (R05049, EC 1.2.1.71). Catalysed by succinylglutamic semialdehyde dehydrogenase: astD (PH603_05215).
Step 5: N-Succinyl-L-glutamate <=> L-Glutamate. Reaction R00411. No gene is listed for this step.

Hydroxyproline degradation, trans-4-hydroxy-L-proline => 2-oxoglutarate (module M00948, partly present)
Step 1: Hydroxyproline <=> cis-4-Hydroxy-D-proline (R03296, EC 5.1.1.8). Catalysed by 4-hydroxyproline epimerase: PH603_13600.
Step 2: cis-4-Hydroxy-D-proline <=> 1-Pyrroline-4-hydroxy-2-carboxylate. Reaction R11428. No gene is listed for this step.
Step 3: 1-Pyrroline-4-hydroxy-2-carboxylate <=> 2,5-Dioxopentanoate. 1-Pyrroline-4-hydroxy-2-carboxylate + H2O <=> 2,5-Dioxopentanoate + Ammonia (R02280, EC 3.5.4.22). Catalysed by 1-pyrroline-4-hydroxy-2-carboxylate deaminase: PH603_13605.
Step 4: 2,5-Dioxopentanoate <=> 2-Oxoglutarate. 2,5-Dioxopentanoate + NADP+ + H2O <=> 2-Oxoglutarate + NADPH + H+ (R00264, EC 1.2.1.3). Catalysed by aldehyde dehydrogenase (NAD+): PH603_06955.

Thiamine salvage pathway, HMP/HET => TMP (module M00899, partly present)
Step 1: 5-(2-Hydroxyethyl)-4-methylthiazole <=> 4-Methyl-5-(2-phosphooxyethyl)thiazole. Reaction R04448. No gene is listed for this step.
Step 2: New starting compound: 4-Amino-5-hydroxymethyl-2-methylpyrimidine <=> 4-Amino-2-methyl-5-(phosphooxymethyl)pyrimidine. ATP + 4-Amino-5-hydroxymethyl-2-methylpyrimidine <=> ADP + 4-Amino-2-methyl-5-(phosphooxymethyl)pyrimidine (R03471, EC 2.7.1.49). Catalysed by hydroxymethylpyrimidine/phosphomethylpyrimidine kinase: thiD.
Step 3: 4-Amino-2-methyl-5-(phosphooxymethyl)pyrimidine <=> 4-Amino-5-hydroxymethyl-2-methylpyrimidine diphosphate. Reaction R04509 (thiD), as in step 7 of module M00127.
Step 4: 4-Amino-5-hydroxymethyl-2-methylpyrimidine diphosphate + 4-Methyl-5-(2-phosphooxyethyl)thiazole <=> Thiamin monophosphate. 4-Amino-5-hydroxymethyl-2-methylpyrimidine diphosphate + 4-Methyl-5-(2-phosphooxyethyl)thiazole <=> Diphosphate + Thiamin monophosphate (R03223, EC 2.5.1.3). Catalysed by thiamine-phosphate pyrophosphorylase: PH603_02465, thiE.

UDP-MurNAc biosynthesis, anhMurNAc => UDP-MurNAc (module M00996, partly present)
Step 1: 1,6-Anhydro-N-acetyl-beta-muramate <=> N-Acetylmuramic acid 6-phosphate. ATP + 1,6-Anhydro-N-acetyl-beta-muramate + H2O <=> ADP + N-Acetylmuramic acid 6-phosphate (R12755, EC 2.7.1.170). Catalysed by anhydro-N-acetylmuramic acid kinase: PH603_09535.
Step 2: N-Acetylmuramic acid 6-phosphate <=> N-Acetylmuramate. Reaction R11785. No gene is listed for this step.
Step 3: N-Acetylmuramate <=> N-Acetylmuramic acid alpha-1-phosphate. N-Acetylmuramate + ATP <=> N-Acetylmuramic acid alpha-1-phosphate + ADP (R11024, EC 2.7.1.221). Catalysed by N-acetylmuramate 1-kinase: PH603_06525.
Step 4: N-Acetylmuramic acid alpha-1-phosphate <=> UDP-N-acetylmuramate. N-Acetylmuramic acid alpha-1-phosphate + UTP <=> UDP-N-acetylmuramate + Diphosphate (R11025, EC 2.7.7.99). Catalysed by N-acetyl-alpha-D-muramate 1-phosphate uridylyltransferase: PH603_00240.

C10-C20 isoprenoid biosynthesis, bacteria (module M00364, partly present)
Step 1: Dimethylallyl diphosphate + Isopentenyl diphosphate <=> Geranyl diphosphate. Dimethylallyl diphosphate + Isopentenyl diphosphate <=> Diphosphate + Geranyl diphosphate (R01658, EC 2.5.1.1). Catalysed by farnesyl diphosphate synthase: PH603_08790.
Step 2: Geranyl diphosphate + Isopentenyl diphosphate <=> trans,trans-Farnesyl diphosphate. Geranyl diphosphate + Isopentenyl diphosphate <=> Diphosphate + trans,trans-Farnesyl diphosphate (R02003, EC 2.5.1.10). Catalysed by farnesyl diphosphate synthase: PH603_08790.
Step 3: trans,trans-Farnesyl diphosphate + Isopentenyl diphosphate <=> Geranylgeranyl diphosphate. Reaction R02061. No gene is listed for this step.

GABA biosynthesis, eukaryotes, putrescine => GABA (module M00135, partly present)
Step 1: Putrescine <=> N-Acetylputrescine. Reaction R01156. No gene is listed for this step.
Step 2: N-Acetylputrescine <=> N4-Acetylaminobutanal. N-Acetylputrescine + H2O + Oxygen <=> N4-Acetylaminobutanal + Ammonia + Hydrogen peroxide (R04025, EC 1.4.3.4). Catalysed by monoamine oxidase: PH603_09320.
Step 3: N4-Acetylaminobutanal <=> 4-Acetamidobutanoate. N4-Acetylaminobutanal + NAD+ + H2O <=> 4-Acetamidobutanoate + NADH + H+ (R05050, EC 1.2.1.3). Catalysed by aldehyde dehydrogenase (NAD+): PH603_06955.
Step 4: 4-Acetamidobutanoate <=> 4-Aminobutanoate. Reaction R01987. No gene is listed for this step.

Galactose degradation, Leloir pathway, galactose => alpha-D-glucose-1P (module M00632, partly present)
Step 1: D-Galactose <=> alpha-D-Galactose (R10619, EC 5.1.3.3). Catalysed by aldose 1-epimerase: PH603_15415.
Step 2: alpha-D-Galactose <=> alpha-D-Galactose 1-phosphate. Reaction R01092. No gene is listed for this step.
Step 3: alpha-D-Galactose 1-phosphate + UDP-glucose <=> UDP-alpha-D-galactose + D-Glucose 1-phosphate. Reaction R00955. No gene is listed for this step.
Step 4: UDP-alpha-D-galactose <=> UDP-glucose. UDP-glucose <=> UDP-alpha-D-galactose (R00291, EC 5.1.3.2). Catalysed by UDP-glucose 4-epimerase: galE (PH603_05020).

Guanine ribonucleotide degradation, GMP => Urate (module M00959, partly present)
Step 1: GMP <=> Guanosine. GMP + H2O <=> Guanosine + Orthophosphate (R01227, EC 3.1.3.5). Catalysed by 5'/3'-nucleotidase: surE.
Step 2: Guanosine <=> Guanine. Guanosine + Orthophosphate <=> Guanine + alpha-D-Ribose 1-phosphate (R02147, EC 2.4.2.1). Catalysed by purine-nucleoside phosphorylase: PH603_14340; purine-nucleoside/S-methyl-5'-thioadenosine phosphorylase / adenosine deaminase: PH603_05310.
Step 3: Guanine <=> Xanthine. Reaction R01676. No gene is listed for this step.
Step 4: Xanthine <=> Urate. Reaction R02103 or R02107. No gene is listed for this step.

Dimethylsulfoniopropionate (DMSP) degradation, demethylation pathway, DMSP => methanethiol (module M00990, partly present)
Step 1: S,S-Dimethyl-beta-propiothetin <=> 3-(Methylthio)propanoate. Reaction R10333. No gene is listed for this step.
Step 2: 3-(Methylthio)propanoate <=> 3-(Methylthio)propanoyl-CoA. ATP + 3-(Methylthio)propanoate + CoA <=> AMP + Diphosphate + 3-(Methylthio)propanoyl-CoA (R10820, EC 6.2.1.44). Catalysed by 3-(methylthio)propionyl---CoA ligase: PH603_05605, PH603_14575.
Step 3: 3-(Methylthio)propanoyl-CoA <=> 3-(Methylthio)acryloyl-CoA. 3-(Methylthio)propanoyl-CoA + Acceptor <=> 3-(Methylthio)acryloyl-CoA + Reduced acceptor (R11130, EC 1.3.99.41). Catalysed by 3-(methylsulfanyl)propanoyl-CoA dehydrogenase: PH603_03840, PH603_08775.
Step 4: 3-(Methylthio)acryloyl-CoA <=> Methanethiol + Acetaldehyde. Reaction R10936. No gene is listed for this step.

Further reactions
* (25R)-3alpha,7alpha,12alpha-Trihydroxy-5beta-cholestan-26-oyl-CoA <=> (25S)-3alpha,7alpha,12alpha-Trihydroxy-5beta-cholestan-26-oyl-CoA (R08734, EC 5.1.99.4). Catalysed by alpha-methylacyl-CoA racemase: PH603_14240.
* (25R)-3alpha,7alpha-Dihydroxy-5beta-cholestanoyl-CoA <=> (25S)-3alpha,7alpha-Dihydroxy-5beta-cholestanoyl-CoA (R08739, EC 5.1.99.4). Catalysed by alpha-methylacyl-CoA racemase: PH603_14240.
* 3-Hydroxypropionyl-CoA <=> Propenoyl-CoA. 3-Hydroxypropionyl-CoA <=> Propenoyl-CoA + H2O (R03045, EC 4.2.1.17). Catalysed by enoyl-CoA hydratase: PH603_01155; 3-hydroxyacyl-CoA dehydrogenase / enoyl-CoA hydratase / 3-hydroxybutyryl-CoA epimerase: PH603_03830.
* 3-Oxo-OPC8-CoA <=> OPC6-CoA. OPC6-CoA + Acetyl-CoA <=> CoA + 3-Oxo-OPC8-CoA (R07891, EC 2.3.1.16). Catalysed by acetyl-CoA acyltransferase: PH603_08915.
* 3-Oxo-OPC6-CoA <=> OPC4-CoA. OPC4-CoA + Acetyl-CoA <=> CoA + 3-Oxo-OPC6-CoA (R07895, EC 2.3.1.16). Catalysed by acetyl-CoA acyltransferase: PH603_08915.
* 3-Oxo-OPC4-CoA <=> (+)-7-Isojasmonic acid CoA. (+)-7-Isojasmonic acid CoA + Acetyl-CoA <=> CoA + 3-Oxo-OPC4-CoA (R07899, EC 2.3.1.16). Catalysed by acetyl-CoA acyltransferase: PH603_08915.
* 2-Oxoglutarate <=> L-Glutamate. L-Glutamate + NADP+ + H2O <=> 2-Oxoglutarate + Ammonia + NADPH + H+ (R00248, EC 1.4.1.13). Catalysed by glutamate synthase (NADPH) large chain: gltB (PH603_01795); glutamate synthase (NADPH) small chain: PH603_01800.
* 5'-Methylthioadenosine <=> S-Methyl-5-thio-D-ribose 1-phosphate. 5'-Methylthioadenosine + Orthophosphate <=> Adenine + S-Methyl-5-thio-D-ribose 1-phosphate (R01402, EC 2.4.2.28). Catalysed by purine-nucleoside/S-methyl-5'-thioadenosine phosphorylase / adenosine deaminase: PH603_05310.
* Geranylgeranyl diphosphate <=> Prephytoene diphosphate. 2 Geranylgeranyl diphosphate <=> Diphosphate + Prephytoene diphosphate (R02065, EC 2.5.1.32). Catalysed by 15-cis-phytoene synthase: PH603_09860.
* Prephytoene diphosphate <=> 15-cis-Phytoene. Prephytoene diphosphate <=> Diphosphate + 15-cis-Phytoene (R04218, EC 2.5.1.32). Catalysed by 15-cis-phytoene synthase: PH603_09860.
* trans-Anhydromevalonate 5-phosphate <=> Isopentenyl phosphate. trans-Anhydromevalonate 5-phosphate <=> Isopentenyl phosphate + CO2 (R12895, EC 4.1.1.126). Catalysed by flavin prenyltransferase: PH603_15345.
* 5-Oxopentanoate <=> Glutarate. 5-Oxopentanoate + NAD+ + H2O <=> Glutarate + NADH + H+ (R02401, EC 1.2.1.20). Catalysed by succinate-semialdehyde dehydrogenase / glutarate-semialdehyde dehydrogenase: PH603_12700, PH603_16260.
* Glutarate <=> Glutaryl-CoA. Glutarate + Succinyl-CoA <=> Glutaryl-CoA + Succinate (R13035, EC 2.8.3.-). Catalysed by glutaryl-CoA transferase: PH603_14545.
* Glutaryl-CoA <=> Crotonoyl-CoA. Glutaryl-CoA + Electron-transferring flavoprotein <=> Crotonoyl-CoA + Reduced electron-transferring flavoprotein + CO2 (R02488, EC 1.3.8.6). Catalysed by glutaryl-CoA dehydrogenase: PH603_13290.
* L-Lysine <=> D-Lysine (R00460, EC 5.1.1.10). Catalysed by amino-acid racemase: PH603_01000.
* L-2-Aminoadipate 6-semialdehyde <=> L-2-Aminoadipate (R13037). Catalysed by L-aminoadipate-semialdehyde dehydrogenase: PH603_15780.
* Hydrogenobyrinate a,c diamide <=> Cob(II)yrinate a,c diamide. Hydrogenobyrinate a,c diamide + Cobalt ion + ATP + H2O <=> Cob(II)yrinate a,c diamide + Orthophosphate + ADP + H+ (R05227, EC 6.6.1.2). Catalysed by cobaltochelatase CobS: cobS (PH603_01745); cobaltochelatase CobT: cobT (PH603_01740).
* Hydroxypyruvate <=> D-Glycerate. D-Glycerate + NAD+ <=> Hydroxypyruvate + NADH + H+ (R01388, EC 1.1.1.26, 1.1.1.81). Catalysed by glyoxylate reductase: PH603_00435; glyoxylate/hydroxypyruvate reductase: PH603_06800.
* D-Glycerate <=> 2-Phospho-D-glycerate. D-Glycerate + ATP <=> 2-Phospho-D-glycerate + ADP (R08572, EC 2.7.1.165). Catalysed by glycerate 2-kinase: PH603_09825.
* 2-Phosphoglycolate <=> Glycolate. 2-Phosphoglycolate + H2O <=> Glycolate + Orthophosphate (R01334, EC 3.1.3.18). Catalysed by phosphoglycolate phosphatase: PH603_07825, gph (PH603_10715).
* Hydroxypyruvate <=> D-Glycerate. D-Glycerate + NADP+ <=> Hydroxypyruvate + NADPH + H+ (R01392, EC 1.1.1.79, 1.1.1.81). Catalysed by glyoxylate/hydroxypyruvate reductase: PH603_06800.
* Demethylmenaquinol <=> Menaquinol. Demethylmenaquinol + S-Adenosyl-L-methionine <=> Menaquinol + S-Adenosyl-L-homocysteine (R09736, EC 2.1.1.163). Catalysed by demethylmenaquinone methyltransferase / 2-methoxy-6-polyprenyl-1,4-benzoquinol methylase: ubiE.
* Cob(II)yrinate a,c diamide <=> Adenosyl cobyrinate a,c diamide. 2 ATP + 2 Cob(II)yrinate a,c diamide + [Reduced NADPH---hemoprotein reductase] <=> 2 Triphosphate + 2 Adenosyl cobyrinate a,c diamide + [Oxidized NADPH---hemoprotein reductase] (R12184, EC 2.5.1.17). Catalysed by cob(I)alamin adenosyltransferase: PH603_04255.
* Adenosyl cobyrinate hexaamide <=> Adenosyl cobinamide. ATP + Adenosyl cobyrinate hexaamide + (R)-1-Aminopropan-2-ol <=> ADP + Orthophosphate + Adenosyl cobinamide (R07302, EC 6.3.1.10). Catalysed by adenosylcobinamide-phosphate synthase: PH603_00620.
* Adenosyl cobyrinate hexaamide <=> Adenosyl cobinamide phosphate. Adenosyl cobyrinate hexaamide + D-1-Aminopropan-2-ol O-phosphate + ATP <=> Adenosyl cobinamide phosphate + ADP + Orthophosphate (R06529, EC 6.3.1.10). Catalysed by adenosylcobinamide-phosphate synthase: PH603_00620.
* Dimethylbenzimidazole <=> N1-(5-Phospho-alpha-D-ribosyl)-5,6-dimethylbenzimidazole. Nicotinate D-ribonucleotide + Dimethylbenzimidazole <=> Nicotinate + N1-(5-Phospho-alpha-D-ribosyl)-5,6-dimethylbenzimidazole + H+ (R04148, EC 2.4.2.21). Catalysed by nicotinate-nucleotide--dimethylbenzimidazole phosphoribosyltransferase: PH603_10755.
* trans-Cinnamate <=> cis-3-(3-Carboxyethenyl)-3,5-cyclohexadiene-1,2-diol. trans-Cinnamate + Oxygen + NADH + H+ <=> cis-3-(3-Carboxyethenyl)-3,5-cyclohexadiene-1,2-diol + NAD+ (R06783, EC 1.14.12.19). Catalysed by 3-phenylpropionate/trans-cinnamate dioxygenase ferredoxin reductase component: PH603_02935, PH603_07145.
* Coproporphyrin III <=> Fe-coproporphyrin III. Fe-coproporphyrin III + 2 H+ <=> Coproporphyrin III + Fe2+ (R11329, EC 4.99.1.9). Catalysed by protoporphyrin/coproporphyrin ferrochelatase: hemH.
* GDP-mannose <=> GDP-L-galactose (R00889, EC 5.1.3.18). Catalysed by GDP-D-mannose 3', 5'-epimerase: PH603_10945.
* Oxaloacetate <=> L-Aspartate. L-Aspartate + 2-Oxoglutarate <=> Oxaloacetate + L-Glutamate (R00355, EC 2.6.1.1). Catalysed by aspartate aminotransferase: PH603_11705.
* Glycine <=> 5-Aminolevulinate. Succinyl-CoA + Glycine <=> 5-Aminolevulinate + CoA + CO2 (R00830, EC 2.3.1.37). Catalysed by 5-aminolevulinate synthase: hemA (PH603_10670).
* Anthraniloyl-CoA <=> 2-Methylquinolin-4-ol. Anthraniloyl-CoA + 2 Malonyl-CoA <=> 2-Methylquinolin-4-ol + 3 CO2 + 3 CoA (R12049, EC 2.3.1.-). Catalysed by acyl carrier protein: PH603_09590.
* Indoleglycerol phosphate <=> Indole. Indoleglycerol phosphate <=> Indole + D-Glyceraldehyde 3-phosphate (R02340, EC 4.2.1.20). Catalysed by tryptophan synthase alpha chain: trpA; tryptophan synthase beta chain: trpB.
* Acetate <=> Acetyl-CoA. ATP + Acetate + CoA <=> AMP + Diphosphate + Acetyl-CoA (R00235, EC 6.2.1.1). Catalysed by acetyl-CoA synthetase: acs (PH603_03180), PH603_12755.
* D-Glucose 1-phosphate <=> UDP-glucose. UTP + D-Glucose 1-phosphate <=> Diphosphate + UDP-glucose (R00289, EC 2.7.7.9). Catalysed by UTP--glucose-1-phosphate uridylyltransferase: galU (PH603_05105).
* 5,10-Methylenetetrahydrofolate <=> 5-Methyltetrahydrofolate. 5-Methyltetrahydrofolate + NAD+ <=> 5,10-Methylenetetrahydrofolate + NADH + H+ (R07168, EC 1.5.1.54). Catalysed by methylenetetrahydrofolate reductase (NADH): metF (PH603_07130).
* 2-Dehydro-3-deoxy-D-gluconate <=> 2-Dehydro-3-deoxy-6-phospho-D-gluconate. ATP + 2-Dehydro-3-deoxy-D-gluconate <=> ADP + 2-Dehydro-3-deoxy-6-phospho-D-gluconate (R01541, EC 2.7.1.45). Catalysed by 2-dehydro-3-deoxygluconokinase: PH603_14980.
* 4-Oxo-1-(3-pyridyl)-1-butanone <=> 3-Succinoylpyridine. 4-Oxo-1-(3-pyridyl)-1-butanone + NADP+ + H2O <=> 3-Succinoylpyridine + NADPH + H+ (R10105, EC 1.2.1.83). Catalysed by 3-succinoylsemialdehyde-pyridine dehydrogenase: PH603_02990.
* Thiamin monophosphate <=> Thiamine. Thiamin monophosphate + H2O <=> Thiamine + Orthophosphate (R02135, EC 3.1.3.1, 3.1.3.100). Catalysed by alkaline phosphatase: PH603_11055; ribosome biogenesis GTPase / thiamine phosphate phosphatase: rsgA (PH603_13385).
* L-Tryptophan <=> Tryptamine. L-Tryptophan <=> Tryptamine + CO2 (R00685, EC 4.1.1.105, 4.1.1.28). Catalysed by aromatic-L-amino-acid/L-tryptophan decarboxylase: PH603_16065.
* UDP-N-acetyl-alpha-D-glucosamine <=> UDP-2-acetamido-2,6-dideoxy-beta-L-arabino-hexos-4-ulose. UDP-N-acetyl-alpha-D-glucosamine <=> UDP-2-acetamido-2,6-dideoxy-beta-L-arabino-hexos-4-ulose + H2O (R09697, EC 4.2.1.115). Catalysed by UDP-N-acetylglucosamine 4,6-dehydratase: pseB (PH603_10905).
* 2-trans,6-trans-Farnesal <=> Farnesoic acid. 2-trans,6-trans-Farnesal + NAD+ + H2O <=> Farnesoic acid + NADH + H+ (R08146, EC 1.2.1.3). Catalysed by aldehyde dehydrogenase (NAD+): PH603_06955.
* 3-Ureidopropionate <=> beta-Alanine. 3-Ureidopropionate + H2O <=> beta-Alanine + CO2 + Ammonia (R00905, EC 3.5.1.6). Catalysed by beta-ureidopropionase / N-carbamoyl-L-amino-acid hydrolase: PH603_15085.
* (R)-3-Ureidoisobutyrate <=> (R)-3-Amino-2-methylpropanoate. (R)-3-Ureidoisobutyrate + H2O <=> (R)-3-Amino-2-methylpropanoate + CO2 + Ammonia (R04666, EC 3.5.1.6). Catalysed by beta-ureidopropionase / N-carbamoyl-L-amino-acid hydrolase: PH603_15085.
* Maleamate <=> Maleic acid. Maleic acid + Ammonia <=> Maleamate + H2O (R03540, EC 3.5.1.107). Catalysed by maleamate amidohydrolase: PH603_12010.
* L-Threonine <=> 2-Oxobutanoate. L-Threonine <=> 2-Oxobutanoate + Ammonia (R00996, EC 4.3.1.19). Catalysed by threonine dehydratase: PH603_09105, PH603_11145.
* (Gal)1 (GlcNAc)2 (S)1 <=> (Gal)1 (GlcNAc)1 (S)1. G13074 + H2O <=> G01391 + N-Acetyl-D-glucosamine (R07809, EC 3.2.1.52). Catalysed by hexosaminidase: PH603_16210.
* (Gal)1 (GlcNAc)2 (S)2 <=> (Gal)1 (GlcNAc)1 (S)1. G13073 + H2O <=> G01391 + N-Acetyl-D-glucosamine 6-sulfate (R07810, EC 3.2.1.52). Catalysed by hexosaminidase: PH603_16210.
* L-Tryptophan <=> 7-Chloro-L-tryptophan. L-Tryptophan + FADH2 + Cl- + Oxygen + H+ <=> 7-Chloro-L-tryptophan + FAD + 2 H2O (R09570, EC 1.14.19.9). Catalysed by tryptophan 7-halogenase: PH603_00690, PH603_01310, PH603_02810, PH603_06040, PH603_13095, PH603_13100, PH603_16220.
* L-Serine <=> O-Acetyl-L-serine. L-Serine + Acetyl-CoA <=> O-Acetyl-L-serine + CoA (R00586, EC 2.3.1.30). Catalysed by serine O-acetyltransferase: PH603_00860.
* L-Tyrosine <=> Tyramine. L-Tyrosine <=> Tyramine + CO2 (R00736, EC 4.1.1.28). Catalysed by aromatic-L-amino-acid/L-tryptophan decarboxylase: PH603_16065.
* Ammonia <=> L-Glutamine. ATP + L-Glutamate + Ammonia <=> ADP + Orthophosphate + L-Glutamine (R00253, EC 6.3.1.2). Catalysed by glutamine synthetase: PH603_02965, glnA (PH603_08440), PH603_11175, PH603_11195, PH603_14910.
* (2R)-3-Sulfolactate <=> 3-Sulfopyruvate. (2R)-3-Sulfolactate + NAD+ <=> 3-Sulfopyruvate + NADH + H+ (R07136, EC 1.1.1.37). Catalysed by malate dehydrogenase: mdh.
* Propanoyl-CoA <=> Propenoyl-CoA. Electron-transferring flavoprotein + Propanoyl-CoA <=> Reduced electron-transferring flavoprotein + Propenoyl-CoA (R04432, EC 1.3.8.1). Catalysed by butyryl-CoA dehydrogenase: PH603_09370.
* 3-Oxopropanoate <=> Acetyl-CoA. 3-Oxopropanoate + CoA + NAD+ <=> Acetyl-CoA + CO2 + NADH + H+ (R00705, EC 1.2.1.18, 1.2.1.27). Catalysed by malonate-semialdehyde dehydrogenase (acetylating) / methylmalonate-semialdehyde dehydrogenase: PH603_05170.
* 3-Oxopropanoate <=> Acetyl-CoA. 3-Oxopropanoate + CoA + NADP+ <=> Acetyl-CoA + CO2 + NADPH + H+ (R00706, EC 1.2.1.18). Catalysed by malonate-semialdehyde dehydrogenase (acetylating) / methylmalonate-semialdehyde dehydrogenase: PH603_05170.
* Palmitoyl-CoA <=> 3-Dehydrosphinganine. Palmitoyl-CoA + L-Serine <=> 3-Dehydrosphinganine + CoA + CO2 (R01281, EC 2.3.1.50). Catalysed by serine palmitoyltransferase: PH603_11800.
* 2-Hydroxy-5-carboxymethylmuconate semialdehyde <=> 5-Carboxymethyl-2-hydroxymuconate. 2-Hydroxy-5-carboxymethylmuconate semialdehyde + NAD+ + H2O <=> 5-Carboxymethyl-2-hydroxymuconate + NADH + H+ (R04418, EC 1.1.1.312). Catalysed by 2-hydroxy-4-carboxymuconate semialdehyde hemiacetal dehydrogenase: PH603_12850.
* 5-Carboxymethyl-2-hydroxymuconate <=> 5-Carboxy-2-oxohept-3-enedioate (R04379, EC 5.3.3.10). Catalysed by 5-carboxymethyl-2-hydroxymuconate isomerase: PH603_09820.
* Acetoacetate <=> (R)-3-Hydroxybutanoate. (R)-3-Hydroxybutanoate + NAD+ <=> Acetoacetate + NADH + H+ (R01361, EC 1.1.1.30). Catalysed by 3-hydroxybutyrate dehydrogenase: PH603_06175.
* dTDP-4-oxo-6-deoxy-D-glucose <=> dTDP-3,4-dioxo-2,6-dideoxy-D-glucose. dTDP-4-oxo-6-deoxy-D-glucose <=> dTDP-3,4-dioxo-2,6-dideoxy-D-glucose + H2O (R05518, EC 4.2.1.159). Catalysed by dTDP-4-dehydro-6-deoxy-alpha-D-glucopyranose 2,3-dehydratase: PH603_08930.
* L-Serine <=> Pyruvate. L-Serine <=> Pyruvate + Ammonia (R00220, EC 4.3.1.17, 4.3.1.19). Catalysed by L-serine dehydratase: PH603_01010; threonine dehydratase: PH603_09105, PH603_11145.
* 3-Aminopropanal <=> beta-Alanine. 3-Aminopropanal + NAD+ + H2O <=> beta-Alanine + NADH + H+ (R00904, EC 1.2.1.3). Catalysed by aldehyde dehydrogenase (NAD+): PH603_06955.
* 8-Amino-7-(carboxyamino)nonanoate <=> Dethiobiotin. 8-Amino-7-(carboxyamino)nonanoate + ATP <=> Dethiobiotin + ADP + Orthophosphate (R12934, EC 6.3.3.3). Catalysed by dethiobiotin synthetase: bioD.
* Decaprenol phosphate + UDP-N-acetyl-D-glucosamine <=> GlcNAc-pyrophosphoryldecaprenol. UDP-N-acetyl-D-glucosamine + Decaprenol phosphate <=> UMP + GlcNAc-pyrophosphoryldecaprenol (R12075, EC 2.7.8.35). Catalysed by UDP-GlcNAc:undecaprenyl-phosphate/decaprenyl-phosphate GlcNAc-1-phosphate transferase: PH603_12655.
* 1D-myo-Inositol 3-phosphate <=> myo-Inositol. 1D-myo-Inositol 3-phosphate + H2O <=> myo-Inositol + Orthophosphate (R01187, EC 3.1.3.25). Catalysed by myo-inositol-1(or 4)-monophosphatase: PH603_12125, PH603_14885, PH603_15430.
* Agmatine <=> Putrescine. Agmatine + H2O <=> Putrescine + Urea (R01157, EC 3.5.3.11). Catalysed by agmatinase: speB (PH603_11385).
* gamma-L-Glutamylputrescine <=> gamma-Glutamyl-gamma-aminobutyraldehyde. gamma-L-Glutamylputrescine + H2O + Oxygen <=> gamma-Glutamyl-gamma-aminobutyraldehyde + Ammonia + Hydrogen peroxide (R07415, EC 1.4.3.-). Catalysed by gamma-glutamylputrescine oxidase: PH603_11170, PH603_11180.
* 5-Hydroxy-L-tryptophan <=> Serotonin. 5-Hydroxy-L-tryptophan <=> Serotonin + CO2 (R02701, EC 4.1.1.28). Catalysed by aromatic-L-amino-acid/L-tryptophan decarboxylase: PH603_16065.
* 3,4-Dihydroxy-L-phenylalanine <=> Dopamine. 3,4-Dihydroxy-L-phenylalanine <=> Dopamine + CO2 (R02080, EC 4.1.1.28). Catalysed by aromatic-L-amino-acid/L-tryptophan decarboxylase: PH603_16065.
